Biosynthesis of 12-, 14- and 16-membered macrolides in Micromonospora aurantiaca (strain ATCC 27029 / DSM 43813 / JCM 10878 / NBRC 16125 / INA 9442)
Subsystem of Path2Models BMID000000141622, a genome-scale metabolic model of Micromonospora aurantiaca (strain ATCC 27029 / DSM 43813 / JCM 10878 / NBRC 16125 / INA 9442). It holds 2 reactions and 2 genes.
The model assigns no subsystems; reactions are grouped by the KEGG pathway of their KEGG reaction, so a group may be only a fragment of its pathway. Arrows are two-way because the pipeline did not curate directions.

- H(+) + dTDP + erythromycin D <=> dTDP-3-dimethylamino-3,4,6-trideoxy-alpha-D-glucose + 3-O-alpha-mycarosylerythronolide B in the intracellular. dTDP-D-desosamine:3-O-mycarosylerythronolide-B 5-O-beta-D-desosaminyltransferase (EC 2.4.1.278), encoded by MetaCyc_GHOD_4042_MONOMER.
- H(+) + dTDP + 3-O-alpha-mycarosylerythronolide B <=> erythronolide B + dTDP-D-mycarose in the intracellular. dTDP-L-mycarose:erythronolide-B 3-O-alpha-mycarosyltransferase (EC 2.4.1.-), encoded by MetaCyc_GHOD_4046_MONOMER.

Genes: MetaCyc_GHOD_4042_MONOMER, MetaCyc_GHOD_4046_MONOMER